One subsystem of GCA_009680455.1 (dienerlab/2026_strain_course), a genome-scale metabolic model of an organism or community that the file does not name: 8 reactions and 1 gene.

- Citrate ⇌ Isocitrate in the cytosol. citrate hydroxymutase (EC 4.2.1.3), encoded by WKRD01000015_1_33.
- Isocitrate ⇌ H2O + cis-Aconitate in the cytosol. isocitrate hydro-lyase (cis-aconitate-forming) (EC 4.2.1.3), encoded by WKRD01000015_1_33.
- Citrate ⇌ H2O + cis-Aconitate in the cytosol. citrate hydro-lyase (cis-aconitate-forming) (EC 4.2.1.3), encoded by WKRD01000015_1_33.
- D-threo-Isocitric acid ⇌ H2O + cis-Aconitate in the cytosol. isocitrate hydro-lyase (cis-aconitate-forming) (EC 4.2.1.3), encoded by WKRD01000015_1_33.
- D-erythro-Isocitric acid ⇌ H2O + cis-Aconitate in the cytosol. isocitrate hydro-lyase (cis-aconitate-forming) (EC 4.2.1.3), encoded by WKRD01000015_1_33.
- H+ + CO2 + Acetyl-CoA + 2 Reducedferredoxin ⇌ Pyruvate + CoA + 2 Oxidizedferredoxin in the cytosol. pyruvate ferredoxin oxidoreductase (EC 1.2.7.1), no gene assigned.
- Citrate ⇌ D-threo-Isocitric acid in the cytosol. citrate hydroxymutase (EC 4.2.1.3), encoded by WKRD01000015_1_33.
- Citrate ⇌ D-erythro-Isocitric acid in the cytosol. citrate hydroxymutase (EC 4.2.1.3), encoded by WKRD01000015_1_33.

Subsystem: reductive TCA cycle II